AGORA2 Enterococcus faecalis B1734: Vitamin B12 metabolism
Organism: Enterococcus faecalis B1734
11 reactions and 1 gene.

- ATP + Cobinamide + proton ⇌ Adenosyl cobinamide + triphosphate(5-) in the cytosol. Cobinamide adenyltransferase (EC 2.5.1.17), no gene assigned.
- Adenosyl cobinamide + ATP → Adenosyl cobinamide phosphate + ADP + proton in the cytosol. Adenosyl cobinamide kinase (EC 2.7.1.156), no gene assigned.
- Adenosyl cobinamide phosphate + GTP + proton → Adenosine-GDP-cobinamide + Diphosphate in the cytosol. Adenosyl cobinamide phosphate guanyltransferase (EC 2.7.1.156), no gene assigned.
- Adenosine-GDP-cobinamide + N1-(alpha-D-ribosyl)-5,6-dimethylbenzimidazole → Adenosylcobalamin + GMP + proton in the cytosol. Adenosylcobalamin 5-phosphate synthase (EC 3.1.3.73), no gene assigned.
- 2 S-Adenosyl-L-methionine + Coproporphyrinogen III → 2 Carbon dioxide + 2 5-Deoxyadenosine + 2 L-methionine + Protoporphyrinogen IX in the cytosol. Oxygen Independent coproporphyrinogen-III oxidase (EC 1.3.99.22), no gene assigned.
- 3 Fumarate + Protoporphyrinogen IX → Protoporphyrin + 3 Succinate in the cytosol. protoporphyrinogen oxidase (anaerobic) (EC 1.3.3.4), no gene assigned.
- ATP + Cob(I)yrinate a,c diamide + proton → Adenosyl cobyrinate diamide + triphosphate(5-) in the cytosol. cob(I)yrinic acid a,c-diamide adenosyltransferase (EC 2.5.1.17), encoded by 1157351.3.1580_31.peg.
- N1-(5-Phospho-alpha-D-ribosyl)-5,6-dimethylbenzimidazole + Water → hydrogenphosphate + N1-(alpha-D-ribosyl)-5,6-dimethylbenzimidazole in the cytosol. alpha-ribazole 5-phosphate phosphatase (EC 3.1.3.-), no gene assigned.
- 2 S-Adenosyl-L-methionine + Uroporphyrinogen III → 2 S-Adenosyl-L-homocysteine + dihydrosirohydrochlorin + proton in the cytosol. uroporphyrinogen methyltransferase (EC 2.1.1.107), no gene assigned.
- dihydrosirohydrochlorin + Nicotinamide adenine dinucleotide → proton + Nicotinamide adenine dinucleotide - reduced + sirohydrochlorin in the cytosol. sirohydrochlorin dehydrogenase (NAD) (EC 1.3.1.76, 2.1.1.107), no gene assigned.
- Fe2+ + sirohydrochlorin → 3 proton + Siroheme in the cytosol. sirohydrochlorin ferrochelatase (EC 2.1.1.107, 1.3.1.76, 4.99.1.4), no gene assigned.